Steroid hormone biosynthesis in [Clostridiaceae] bacterium CIM:MAG 987 / [Clostridium] sp. CAG:533 (metagenomic species pangenome msp_1160)
Subsystem of Gut microbiome atlas model msp_1160, a genome-scale metabolic model of [Clostridiaceae] bacterium CIM:MAG 987 / [Clostridium] sp. CAG:533 (metagenomic species pangenome msp_1160). It holds 4 reactions.
The model file names no subsystems; reactions are grouped by the subsystem or pathway that their identifiers have in BiGG, VMH, KEGG or MetaCyc, so a group may be only a fragment of its pathway.

1. Cortolone:NAD+ oxidoreductase, EC 1.1.1.53
   NADH + H+ + Urocortisone -> NAD + Cortolone  (cytosol)

2. Cortol:NAD+ oxidoreductase, EC 1.1.1.53
   NADH + H+ + Urocortisol -> NAD + Cortol  (cytosol)

3. 3alpha,20alpha,21-Trihydroxy-5beta-pregnane-11-one:NAD+, EC 1.1.1.53
   NADH + H+ + 5beta-Pregnane-3alpha,21-diol-11,20-dione -> NAD + 3alpha,20alpha,21-Trihydroxy-5beta-pregnane-11-one  (cytosol)

4. Pregnanediol:NAD+ oxidoreductase, EC 1.1.1.53
   NADH + H+ + 3alpha-Hydroxy-5beta-pregnane-20-one -> NAD + Diol  (cytosol)